Reactions with no subsystem in Staphylococcus aureus subsp aureus MN8
Subsystem of AGORA2 Staphylococcus aureus subsp aureus MN8, a genome-scale metabolic model of Staphylococcus aureus subsp aureus MN8, version 2.01. It holds 13 reactions and 19 genes.

- ADP [cytosol] + 4 H+ [extracellular space] + phosphate [cytosol] => ATP [cytosol] + H2O [cytosol] + 3 H+ [cytosol]. ATP synthase (four protons for one ATP) (EC 3.6.3.14), encoded by unknown gene and HMPREF0769_RS07860 and HMPREF0769_RS07855 and HMPREF0769_RS07845 and unknown gene and HMPREF0769_RS07850 and HMPREF0769_RS07840 and unknown genes.
- 2 H+ [cytosol] + 0.5 O2 [cytosol] + Ubiquinol-8 [cytosol] => H2O [cytosol] + 2 H+ [extracellular space] + Ubiquinone-8 [cytosol]. cytochrome oxidase bd (ubiquinol-8: 2 protons) (EC 1.10.3.14), encoded by 548470.3.284.peg or 548470.3.285_17.peg.
- Hydrogen [cytosol] + 2 H+ [cytosol] + Ubiquinone-8 [cytosol] => 2 H+ [extracellular space] + Ubiquinol-8 [cytosol]. hydrogenase (ubiquinone-8: 2 protons) (EC 1.12.99.6), encoded by unknown genes and HMPREF0769_RS14245 and unknown genes.
- H+ + NADH + Ubiquinone-8 => NAD+ + Ubiquinol-8 in the cytosol. NADH dehydrogenase (ubiquinone-8 ) (EC 1.6.5.3), encoded by (HMPREF0769_RS00310 or HMPREF0769_RS00295) or HMPREF0769_RS02625.
- 2 H+ [cytosol] + Nitrate [cytosol] + Ubiquinol-8 [cytosol] => H2O [cytosol] + 2 H+ [extracellular space] + Nitrite [cytosol] + Ubiquinone-8 [cytosol]. Nitrate reductase (Ubiquinol-8) (EC 1.7.99.4), encoded by 548470.3.940_1.peg or 548470.3.941_2.peg or 548470.3.942_4.peg or 548470.3.943_3.peg.
- 4 H+ [cytosol] + Menaquinol 8 [cytosol] + 0.5 O2 [cytosol] => H2O [cytosol] + 4 H+ [extracellular space] + Menaquinone 8 [cytosol]. Cytochrome oxidase, proton pump (Menaquinol) (EC 1.10.3.12), encoded by 548470.3.2583_11.peg or 548470.3.2584_9.peg or 548470.3.2585_10.peg or 548470.3.2815_12.peg.
- H+ + Menaquinone 8 + NADH => Menaquinol 8 + NAD+ in the cytosol. NADH dehydrogenase (menaquinone-8 & 0 protons) (EC 1.6.5.3), encoded by (HMPREF0769_RS00310 or HMPREF0769_RS00295) or HMPREF0769_RS02625.
- 2 H+ [cytosol] + Menaquinol 8 [cytosol] + 0.5 O2 [cytosol] => H2O [cytosol] + 2 H+ [extracellular space] + Menaquinone 8 [cytosol]. cytochrome oxidase bd (menaquinol-8: 2 protons) (EC 1.10.3.12), encoded by 548470.3.284.peg or 548470.3.285_17.peg.
- 0.0079397 10-Formyltetrahydrofolate + 0.0079397 2-Demethylmenaquinone 8 + 0.0079397 5-Methyltetrahydrofolate + 0.0079397 acyl carrier protein + 0.0018061 Peptidoglycan polymer (n subunits) + 0.0079397 Adenosylcobalamin + 0.0018061 Anteisoheptadecanoyllipoteichoic acid (n=24), linked, unsubstituted + 0.0018061 Anteisoheptadecanoyllipoteichoic acid (n=24), linked, N-acetyl-D-glucosamine + 0.0018061 Anteisoheptadecanoyllipoteichoic acid (n=24), linked, D-alanine substituted + 0.0018061 Anteisoheptadecanoyllipoteichoic acid (n=24), linked, glucose substituted + 0.26756 L-alanine + 0.0079397 S-Adenosyl-L-methionine + 0.1934 L-arginine + 0.14833 L-asparagine + 0.14833 L-aspartate + 41.2914 ATP + 0.0079397 calcium(2+) + 0.0079397 Chloride + 0.0085871 cardiolipin (tetraoctadecanoyl, n-C18:0) + 0.0085871 cardiolipin (14-methyl-hexadecanoyl, anteiso-C17) + 0.0085871 cardiolipin (15-methyl-hexadecanoyl, iso-C17) + 0.0079397 CoA + 0.0079397 Co2+ + 0.026124 CTP + 0.0079397 Cu2+ + 0.056954 L-cysteine + 0.017981 dATP + 0.0088966 dCTP + 0.0088966 dGTP + DNA replication + 0.017981 dTTP + 0.0079397 FAD + 0.0079397 Fe2+ + 0.0079397 Fe3+ + 0.261 L-glutamine + 0.261 L-glutamate + 0.40933 Glycine + 0.0018061 glycerol teichoic acid (n=45), linked, unsubstituted + 0.0018061 glycerol teichoic acid (n=45), linked, D-ala substituted + 0.0018061 glycerol teichoic acid (n=45), linked, glucose substituted + 0.0079397 Reduced glutathione + 0.042403 GTP + 41.257 H+ + 0.081948 L-histidine + 0.0018061 Isoheptadecanoyllipoteichoic acid (n=24), linked, unsubstituted + 0.0018061 Isoheptadecanoyllipoteichoic acid (n=24), linked, N-acetyl-D-glucosamine + 0.0018061 Isoheptadecanoyllipoteichoic acid (n=24), linked, D-alanine substituted + 0.0018061 Isoheptadecanoyllipoteichoic acid (n=24), linked, glucose substituted + 0.27043 L-isoleucine + 0.0079397 potassium + 0.34746 L-leucine + 0.3237 L-lysine + 0.1135 L-methionine + 0.0079397 magnesium + 0.0079397 Mn2+ + 0.0079397 Menaquinone 8 + 0.0079397 NAD+ + 0.0079397 NADP+ + 0.0085871 phosphatidylethanolamine (dioctadecanoyl, n-C18:0) + 0.0085871 Phosphatidylethanolamine (14-methyl-hexadecanoyl, anteiso-C17) + 0.0085871 Phosphatidylethanolamine (15-methyl-hexadecanoyl, iso-C17) + 0.0085871 Phosphatidylglycerol (dioctadecanoyl, n-C18:0) + 0.0085871 Phosphatidylglycerol (14-methyl-hexadecanoyl, anteiso-C17) + 0.0085871 Phosphatidylglycerol (15-methyl-hexadecanoyl, iso-C17) + 0.17619 L-phenylalanine + 0.0079397 Protoheme + 0.16103 L-proline + Protein biosynthesis + 0.0079397 Putrescine + 0.0079397 Pyridoxal 5-phosphate + 0.0079397 Ubiquinone-8 + 0.0079397 Riboflavin + RNA transcription + 0.21675 L-serine + 0.0079397 Siroheme + 0.0079397 sulfate + 0.0079397 Spermidine + 0.0018061 Stearoyllipoteichoic acid (n=24), linked, unsubstituted + 0.0018061 Stearoyllipoteichoic acid (n=24), linked, N-acetyl-D-glucosamine + 0.0018061 Stearoyllipoteichoic acid (n=24), linked, D-alanine substituted + 0.0018061 Stearoyllipoteichoic acid (n=24), linked, glucose substituted + 0.0018061 minor teichoic acid (acetylgalactosamine glucose phosphate, n=30) + 0.001806 teichuronic acid (GlcA + GalNac, 45 repeating unit) + 0.0079397 5,6,7,8-Tetrahydrofolate + 0.0079397 Thiamine diphosphate + 0.18684 L-threonine + 0.054496 L-tryptophan + 0.11104 L-tyrosine + 0.0018061 Undecaprenyl diphosphate + 0.001806 UDP-D-glucuronate + 0.028225 UTP + 0.30772 L-valine + 0.0079397 Zinc => 0.0072242 Peptidoglycan polymer (n-1 subunits) + 41.257 ADP + 0.0079397 apoprotein + Produced biomass + 0.0079397 Cobinamide + 0.0079397 5,6-Dimethylbenzimidazole + 45.354 H2O + 41.2491 phosphate + 0.1849 Diphosphate in the cytosol. bio1, no gene assigned.
- 2 H+ [cytosol] + Menaquinol 8 [cytosol] + Nitrate [cytosol] => H2O [cytosol] + 2 H+ [extracellular space] + Menaquinone 8 [cytosol] + Nitrite [cytosol]. Nitrate reductase (Menaquinol-8) (EC 1.7.99.4), encoded by 548470.3.940_1.peg or 548470.3.941_2.peg or 548470.3.942_4.peg or 548470.3.943_3.peg.
- H+ + Menaquinol 8 + Trimethylamine N-oxide => H2O + Menaquinone 8 + trimethylamine in the cytosol. Trimethylamine N-oxide reductase (menaquinol 8) (EC 1.6.6.9), no gene assigned.
- 2-Demethylmenaquinone 8 + H+ + NADH => 2-Demethylmenaquinol 8 + NAD+ in the cytosol. NADH dehydrogenase (demethylmenaquinone-8 & 0 protons) (EC 1.6.5.3), encoded by (HMPREF0769_RS00310 or HMPREF0769_RS00295) or HMPREF0769_RS02625.
- 2-Demethylmenaquinol 8 + H+ + Trimethylamine N-oxide => 2-Demethylmenaquinone 8 + H2O + trimethylamine in the cytosol. Trimethylamine N-oxide reductase (demethylmenaquinol 8) (EC 1.6.6.9), no gene assigned.